One subsystem of 2016_01_26_model (marichards/methanococcus), a genome-scale metabolic model of an organism or community that the file does not name: 13 reactions and 10 genes.

- L-Aspartate + 2-Oxoglutarate <-> Oxaloacetate + L-Glutamate in the cytosol. L-Aspartate:2-oxoglutarate aminotransferase (EC 2.6.1.1), encoded by mmp1396 or mmp1216 or mmp1072 or mmp0391 or mmp1527.
- 2-Oxoglutarate + L-Tyrosine <-> L-Glutamate + p-hydroxyphenylpyruvate in the cytosol. L-Tyrosine:2-oxoglutarate aminotransferase (EC 2.6.1.1, 2.6.1.9, 2.6.1.5, 2.6.1.57), encoded by (mmp0315 and mmp0316) or (mmp0713 and mmp0714).
- 2-Oxoglutarate + L-Isoleucine <-> L-Glutamate + 3MOP in the cytosol. L-Isoleucine:2-oxoglutarate aminotransferase (EC 2.6.1.42), encoded by mmp0132.
- 2-Oxoglutarate + L-Valine <-> 3-Methyl-2-oxobutanoate + L-Glutamate in the cytosol. L-Valine:2-oxoglutarate aminotransferase (EC 2.6.1.42, 2.6.1.6), encoded by mmp0132.
- 2-Oxoglutarate + L-Phenylalanine <-> L-Glutamate + Phenylpyruvate in the cytosol. L-Phenylalanine:2-oxoglutarate aminotransferase (EC 2.6.1.1, 2.6.1.9, 2.6.1.5, 2.6.1.57, 2.6.1.58), encoded by (mmp0315 and mmp0316) or (mmp0713 and mmp0714).
- 2-Oxoglutarate + 4-Hydroxy-L-glutamate <-> L-Glutamate + 4-Hydroxy-2-oxoglutarate in the cytosol. 4-Hydroxy-L-glutamate:2-oxoglutarate aminotransferase (EC 2.6.1.23, 2.6.1.1), encoded by mmp1396 or mmp1216 or mmp1072.
- 2-Oxoglutarate + L-Tryptophan <-> L-Glutamate + Indolepyruvate in the cytosol. L-Tryptophan:2-oxoglutarate aminotransferase (EC 2.6.1.27), encoded by (mmp0315 and mmp0316) or (mmp0713 and mmp0714).
- CoA + Oxidizedferredoxin + Indolepyruvate <-> H+ + CO2 + Reducedferredoxin + S-2-(Indol-3-yl)acetyl-CoA in the cytosol. indolepyruvate ferredoxin oxidoreductase, encoded by (mmp0315 and mmp0316) or (mmp0713 and mmp0714).
- CoA + Oxidizedferredoxin + p-hydroxyphenylpyruvate <-> H+ + CO2 + Reducedferredoxin + 4-Hydroxyphenylacetyl-CoA in the cytosol. Hydroxyphenylpyruvate ferredoxin oxidoreductase, encoded by (mmp0315 and mmp0316) or (mmp0713 and mmp0714).
- CoA + Oxidizedferredoxin + Phenylpyruvate <-> H+ + CO2 + Reducedferredoxin + Phenylacetyl-CoA in the cytosol. Phenylpyruvate ferredoxin oxidoreductase, encoded by (mmp0315 and mmp0316) or (mmp0713 and mmp0714).
- H+ + CoA + ATP + Indoleacetate -> PPi + AMP + S-2-(Indol-3-yl)acetyl-CoA in the cytosol. Indoleacetate:CoA ligase, encoded by (mmp0315 and mmp0316) or (mmp0713 and mmp0714).
- H+ + CoA + ATP + 4-Hydroxyphenylacetate -> PPi + AMP + 4-Hydroxyphenylacetyl-CoA in the cytosol. 4-Hydroxyphenylacetate:CoA ligase (AMP-forming) (EC 6.2.1.30, 6.2.1.-), encoded by (mmp0315 and mmp0316) or (mmp0713 and mmp0714).
- CoA + ATP + PACT -> PPi + AMP + Phenylacetyl-CoA in the cytosol. Phenylacetate:CoA ligase (EC 6.2.1.30), encoded by (mmp0315 and mmp0316) or (mmp0713 and mmp0714).

Subsystem: Amino Acid Biosynthesis